blankName (saracardoso/Metabolic_Models): Transport reactions (part 3 of 21)
Organism: Homo sapiens
4034 reactions and 586 genes.

324. MAR06099
   GSH [cytosol] + HCO3- [cytosol] + triiodothyronine [extracellular] => GSH [extracellular] + HCO3- [extracellular] + triiodothyronine [cytosol]
   Genes: SLCO1A2 and SLCO1B3
   Evidence: PMID 11076394, 11076396, 14579113 Closed in the default model.

325. MAR06797
   triiodothyronine [cytosol] <=> triiodothyronine [endoplasmic reticulum]

326. MAR06114
   glutathionyl-leukotriene C4 [cytosol] + HCO3- [cytosol] + triiodothyronine [extracellular] => glutathionyl-leukotriene C4 [extracellular] + HCO3- [extracellular] + triiodothyronine [cytosol]
   Genes: SLCO1A2 and SLCO1B3
   Evidence: PMID 14579113, 11076396 Closed in the default model.

327. MAR06115
   HCO3- [cytosol] + S-glutathionyl-2-4-dinitrobenzene [cytosol] + triiodothyronine [extracellular] => HCO3- [extracellular] + S-glutathionyl-2-4-dinitrobenzene [extracellular] + triiodothyronine [cytosol]
   Genes: SLCO1A2 and SLCO1B3
   Evidence: PMID 14579113, 11076396 Closed in the default model.

328. MAR06116
   HCO3- [cytosol] + S-glutathionyl-ethacrynic acid [cytosol] + triiodothyronine [extracellular] => HCO3- [extracellular] + S-glutathionyl-ethacrynic acid [extracellular] + triiodothyronine [cytosol]
   Genes: SLCO1A2 and SLCO1B3
   Evidence: PMID 14579113, 11076396 Closed in the default model.

329. MAR06100
   GSH [cytosol] + HCO3- [cytosol] + reverse triiodthyronine [extracellular] => GSH [extracellular] + HCO3- [extracellular] + reverse triiodthyronine [cytosol]
   Genes: SLCO1A2 and SLCO1B3
   Evidence: PMID 11076394, 11076396, 14579113 Closed in the default model.

330. MAR06257
   reverse triiodthyronine [cytosol] => reverse triiodthyronine [extracellular]
   Genes: SLCO4A1 or SLCO1B1 or SLCO1C1
   Evidence: PMID 12883891, 12856180, 11023036, 1554704, 18021224, 4553030, 793184, 8725559, 8781017, 12739169 Closed in the default model.

331. MAR06117
   glutathionyl-leukotriene C4 [cytosol] + HCO3- [cytosol] + reverse triiodthyronine [extracellular] => glutathionyl-leukotriene C4 [extracellular] + HCO3- [extracellular] + reverse triiodthyronine [cytosol]
   Genes: SLCO1A2 and SLCO1B3
   Evidence: PMID 14579113, 11076396 Closed in the default model.

332. MAR06118
   HCO3- [cytosol] + reverse triiodthyronine [extracellular] + S-glutathionyl-2-4-dinitrobenzene [cytosol] => HCO3- [extracellular] + reverse triiodthyronine [cytosol] + S-glutathionyl-2-4-dinitrobenzene [extracellular]
   Genes: SLCO1A2 and SLCO1B3
   Evidence: PMID 14579113, 11076396 Closed in the default model.

333. MAR06119
   HCO3- [cytosol] + reverse triiodthyronine [extracellular] + S-glutathionyl-ethacrynic acid [cytosol] => HCO3- [extracellular] + reverse triiodthyronine [cytosol] + S-glutathionyl-ethacrynic acid [extracellular]
   Genes: SLCO1A2 and SLCO1B3
   Evidence: PMID 14579113, 11076396 Closed in the default model.

334. MAR06101
   HCO3- [cytosol] + prostaglandin E2 [extracellular] => HCO3- [extracellular] + prostaglandin E2 [cytosol]
   Genes: SLCO1A2 or SLCO4A1 or SLCO2A1 or SLCO3A1 Closed in the default model.

335. MAR08935
   ATP [cytosol] + H2O [cytosol] + prostaglandin E2 [cytosol] => ADP [cytosol] + H+ [cytosol] + Pi [cytosol] + prostaglandin E2 [extracellular]
   Genes: ABCC4

336. MAR06102
   GSH [cytosol] + HCO3- [cytosol] + prostaglandin E2 [extracellular] => GSH [extracellular] + HCO3- [extracellular] + prostaglandin E2 [cytosol]
   Genes: SLCO1A2 and SLCO1B3
   Evidence: PMID 11076394, 11076396, 14579113 Closed in the default model.

337. Transport of Prostaglandin E2, Endoplasmatic Reticulum (MAR11366), EC 6.2.1.2
   prostaglandin E2 [endoplasmic reticulum] <=> prostaglandin E2 [cytosol]

338. MAR06120
   glutathionyl-leukotriene C4 [cytosol] + HCO3- [cytosol] + prostaglandin E2 [extracellular] => glutathionyl-leukotriene C4 [extracellular] + HCO3- [extracellular] + prostaglandin E2 [cytosol]
   Genes: SLCO1A2 and SLCO1B3
   Evidence: PMID 14579113, 11076396 Closed in the default model.

339. MAR06121
   HCO3- [cytosol] + prostaglandin E2 [extracellular] + S-glutathionyl-2-4-dinitrobenzene [cytosol] => HCO3- [extracellular] + prostaglandin E2 [cytosol] + S-glutathionyl-2-4-dinitrobenzene [extracellular]
   Genes: SLCO1A2 and SLCO1B3
   Evidence: PMID 14579113, 11076396 Closed in the default model.

340. MAR06122
   HCO3- [cytosol] + prostaglandin E2 [extracellular] + S-glutathionyl-ethacrynic acid [cytosol] => HCO3- [extracellular] + prostaglandin E2 [cytosol] + S-glutathionyl-ethacrynic acid [extracellular]
   Genes: SLCO1A2 and SLCO1B3
   Evidence: PMID 14579113, 11076396 Closed in the default model.

341. MAR06246
   prostaglandin E2 [extracellular] => prostaglandin E2 [cytosol]
   Genes: SLC22A2 or SLC22A3 or SLCO2A1 or SLC22A1 or SLCO3A1
   Evidence: PMID 12883891, 12856180, 11023036, 1554704, 18021224, 4553030, 793184, 8725559, 8781017, 12739169

342. MAR06103
   GSH [cytosol] + HCO3- [cytosol] + leukotriene C4 [extracellular] => GSH [extracellular] + HCO3- [extracellular] + leukotriene C4 [cytosol]
   Genes: SLCO1B1
   Evidence: PMID 11076394, 11076396, 14579113 Closed in the default model.

343. MAR01082
   leukotriene C4 [cytosol] => leukotriene C4 [extracellular]
   Genes: ABCC1
   Evidence: PMID 2753893, 10064732

344. MAR06126
   glutathionyl-leukotriene C4 [cytosol] + HCO3- [cytosol] + leukotriene C4 [extracellular] => glutathionyl-leukotriene C4 [extracellular] + HCO3- [extracellular] + leukotriene C4 [cytosol]
   Genes: SLCO1B1
   Evidence: PMID 14579113, 11076396 Closed in the default model.

345. MAR06127
   HCO3- [cytosol] + leukotriene C4 [extracellular] + S-glutathionyl-2-4-dinitrobenzene [cytosol] => HCO3- [extracellular] + leukotriene C4 [cytosol] + S-glutathionyl-2-4-dinitrobenzene [extracellular]
   Genes: SLCO1B1
   Evidence: PMID 14579113, 11076396 Closed in the default model.

346. MAR06128
   HCO3- [cytosol] + leukotriene C4 [extracellular] + S-glutathionyl-ethacrynic acid [cytosol] => HCO3- [extracellular] + leukotriene C4 [cytosol] + S-glutathionyl-ethacrynic acid [extracellular]
   Genes: SLCO1B1
   Evidence: PMID 14579113, 11076396 Closed in the default model.

347. MAR08551
   HCO3- [cytosol] + leukotriene C4 [extracellular] => HCO3- [extracellular] + leukotriene C4 [cytosol]
   Genes: SLCO1B3 or SLCO1B1

348. Leukotriene Transport by ABCa8 (MAR09893)
   ATP [cytosol] + H2O [cytosol] + leukotriene C4 [extracellular] => ADP [cytosol] + H+ [cytosol] + leukotriene C4 [cytosol] + Pi [cytosol]
   Genes: ABCA8 Closed in the default model.

349. MAR06104
   bilirubin-bisglucuronoside [extracellular] + GSH [cytosol] + HCO3- [cytosol] => bilirubin-bisglucuronoside [cytosol] + GSH [extracellular] + HCO3- [extracellular]
   Genes: SLCO1B1
   Evidence: PMID 11076394, 11076396, 14579113 Closed in the default model.

350. MAR06250
   bilirubin-bisglucuronoside [cytosol] <=> bilirubin-bisglucuronoside [extracellular]
   Genes: SLC22A10
   Evidence: PMID 12883891, 12856180, 11023036, 1554704, 18021224, 4553030, 793184, 8725559, 8781017, 12739169

351. MAR06136
   bilirubin-bisglucuronoside [extracellular] + glutathionyl-leukotriene C4 [cytosol] + HCO3- [cytosol] => bilirubin-bisglucuronoside [cytosol] + glutathionyl-leukotriene C4 [extracellular] + HCO3- [extracellular]
   Genes: SLCO1B1
   Evidence: PMID 14579113, 11076396 Closed in the default model.

352. Glucuronidated Compound Transport (MAR00089)
   bilirubin-bisglucuronoside [cytosol] <=> bilirubin-bisglucuronoside [endoplasmic reticulum]

353. MAR01895
   ATP [endoplasmic reticulum] + bilirubin-bisglucuronoside [endoplasmic reticulum] + H2O [endoplasmic reticulum] => ADP [endoplasmic reticulum] + bilirubin-bisglucuronoside [extracellular] + H+ [endoplasmic reticulum] + Pi [endoplasmic reticulum]
   Genes: ABCC2 or ABCC1 or ABCC3
   Evidence: PMID 16983557, 16847695 Closed in the default model.

354. MAR06137
   bilirubin-bisglucuronoside [extracellular] + HCO3- [cytosol] + S-glutathionyl-2-4-dinitrobenzene [cytosol] => bilirubin-bisglucuronoside [cytosol] + HCO3- [extracellular] + S-glutathionyl-2-4-dinitrobenzene [extracellular]
   Genes: SLCO1B1
   Evidence: PMID 14579113, 11076396 Closed in the default model.

355. MAR06138
   bilirubin-bisglucuronoside [extracellular] + HCO3- [cytosol] + S-glutathionyl-ethacrynic acid [cytosol] => bilirubin-bisglucuronoside [cytosol] + HCO3- [extracellular] + S-glutathionyl-ethacrynic acid [extracellular]
   Genes: SLCO1B1
   Evidence: PMID 14579113, 11076396 Closed in the default model.

356. MAR08631
   bilirubin-bisglucuronoside [extracellular] + HCO3- [cytosol] => bilirubin-bisglucuronoside [cytosol] + HCO3- [extracellular]
   Genes: SLCO1B1 Closed in the default model.

357. MAR06243
   serotonin [cytosol] => serotonin [extracellular]
   Genes: SLC22A2 or SLC22A3 or SLC29A4 or SLC22A1
   Evidence: PMID 12883891 Closed in the default model.

358. MAR06215
   GSH [cytosol] + HCO3- [cytosol] + serotonin [extracellular] => GSH [extracellular] + HCO3- [extracellular] + serotonin [cytosol]
   Genes: SLCO1A2 and SLCO1B3
   Evidence: PMID 14579113 Closed in the default model.

359. Serotonin Transport by Ent4 (MAR09905)
   H+ [extracellular] + serotonin [extracellular] <=> H+ [cytosol] + serotonin [cytosol]
   Genes: SLC29A4

360. MAR06244
   2 K+ [cytosol] + 2 Na+ [extracellular] + serotonin [extracellular] => 2 K+ [extracellular] + 2 Na+ [cytosol] + serotonin [cytosol]
   Genes: SLC6A4 Closed in the default model.

361. MAR09612
   Na+ [extracellular] + serotonin [extracellular] => Na+ [cytosol] + serotonin [cytosol] Closed in the default model.

362. MAR06241
   noradrenaline [cytosol] <=> noradrenaline [extracellular]
   Genes: SLC22A2 or SLC22A3 or SLC29A4 or SLC22A1
   Evidence: PMID 12883891

363. MAR06214
   GSH [cytosol] + HCO3- [cytosol] + noradrenaline [extracellular] => GSH [extracellular] + HCO3- [extracellular] + noradrenaline [cytosol]
   Genes: SLCO1A2 and SLCO1B3
   Evidence: PMID 14579113 Closed in the default model.

364. MAR07637
   2 ATP [cytosol] + 2 H2O [cytosol] + 3 noradrenaline [cytosol] => 2 ADP [cytosol] + 2 H+ [cytosol] + 3 noradrenaline [extracellular] + 2 Pi [cytosol]
   Genes: SLC18A1 or SLC18A2 Closed in the default model.

365. MAR06242
   2 Na+ [extracellular] + noradrenaline [extracellular] => 2 Na+ [cytosol] + noradrenaline [cytosol]
   Genes: SLC6A2 or SLC6A3 Closed in the default model.

366. Secretion of Noradrenaline  via Secretory Vesicle (ATP Driven) (MAR01555), EC 2.7.7.18
   ATP [cytosol] + H2O [cytosol] + noradrenaline [cytosol] => ADP [cytosol] + H+ [cytosol] + noradrenaline [extracellular] + Pi [cytosol]
   Genes: SLC18A1 or SLC18A2
   Evidence: PMID 12827358, 15383652 Closed in the default model.

367. MAR09615
   Na+ [extracellular] + noradrenaline [extracellular] => Na+ [cytosol] + noradrenaline [cytosol]
   Genes: SLC6A2 or SLC6A3 Closed in the default model.

368. MAR05442
   ATP [cytosol] + GSH [cytosol] + H2O [cytosol] => ADP [cytosol] + GSH [extracellular] + H+ [cytosol] + Pi [cytosol]
   Genes: ABCC5

369. MAR06105
   GSH [cytosol] + HCO3- [cytosol] + thromboxane B2 [extracellular] => GSH [extracellular] + HCO3- [extracellular] + thromboxane B2 [cytosol]
   Genes: SLCO1B1
   Evidence: PMID 11076394, 11076396, 14579113 Closed in the default model.

370. MAR06253
   thromboxane B2 [cytosol] <=> thromboxane B2 [extracellular]
   Genes: SLC22A10
   Evidence: PMID 12883891, 12856180, 11023036, 1554704, 18021224, 4553030, 793184, 8725559, 8781017, 12739169

371. MAR06145
   glutathionyl-leukotriene C4 [cytosol] + HCO3- [cytosol] + thromboxane B2 [extracellular] => glutathionyl-leukotriene C4 [extracellular] + HCO3- [extracellular] + thromboxane B2 [cytosol]
   Genes: SLCO1B1
   Evidence: PMID 14579113, 11076396 Closed in the default model.

372. Transport of Thromboxane B2 (MAR01316)
   thromboxane B2 [cytosol] => thromboxane B2 [endoplasmic reticulum] Closed in the default model.

373. Transport of Thromboxane B2 (MAR10407)
   ATP [cytosol] + H2O [cytosol] + thromboxane B2 [cytosol] => ADP [cytosol] + H+ [cytosol] + Pi [cytosol] + thromboxane B2 [extracellular]
   Evidence: PMID 15070098 Closed in the default model.

374. MAR06146
   HCO3- [cytosol] + S-glutathionyl-2-4-dinitrobenzene [cytosol] + thromboxane B2 [extracellular] => HCO3- [extracellular] + S-glutathionyl-2-4-dinitrobenzene [extracellular] + thromboxane B2 [cytosol]
   Genes: SLCO1B1
   Evidence: PMID 14579113, 11076396 Closed in the default model.

375. MAR06147
   HCO3- [cytosol] + S-glutathionyl-ethacrynic acid [cytosol] + thromboxane B2 [extracellular] => HCO3- [extracellular] + S-glutathionyl-ethacrynic acid [extracellular] + thromboxane B2 [cytosol]
   Genes: SLCO1B1
   Evidence: PMID 14579113, 11076396 Closed in the default model.

376. MAR06106
   GSH [cytosol] + HCO3- [cytosol] + leukotriene E4 [extracellular] => GSH [extracellular] + HCO3- [extracellular] + leukotriene E4 [cytosol]
   Genes: SLCO1B1
   Evidence: PMID 11076394, 11076396, 14579113 Closed in the default model.

377. MAR01086
   leukotriene E4 [cytosol] <=> leukotriene E4 [extracellular]
   Genes: SLC22A10
   Evidence: PMID 12883891, 12856180, 11023036, 1554704, 18021224, 4553030, 793184, 8725559, 8781017, 12739169

378. MAR06154
   glutathionyl-leukotriene C4 [cytosol] + HCO3- [cytosol] + leukotriene E4 [extracellular] => glutathionyl-leukotriene C4 [extracellular] + HCO3- [extracellular] + leukotriene E4 [cytosol]
   Genes: SLCO1B1
   Evidence: PMID 14579113, 11076396 Closed in the default model.

379. MAR01286
   leukotriene E4 [cytosol] => leukotriene E4 [peroxisome]

380. MAR01089
   leukotriene E4 [cytosol] <=> leukotriene E4 [nucleus]

381. MAR06155
   HCO3- [cytosol] + leukotriene E4 [extracellular] + S-glutathionyl-2-4-dinitrobenzene [cytosol] => HCO3- [extracellular] + leukotriene E4 [cytosol] + S-glutathionyl-2-4-dinitrobenzene [extracellular]
   Genes: SLCO1B1
   Evidence: PMID 14579113, 11076396 Closed in the default model.

382. MAR06156
   HCO3- [cytosol] + leukotriene E4 [extracellular] + S-glutathionyl-ethacrynic acid [cytosol] => HCO3- [extracellular] + leukotriene E4 [cytosol] + S-glutathionyl-ethacrynic acid [extracellular]
   Genes: SLCO1B1
   Evidence: PMID 14579113, 11076396 Closed in the default model.

383. MAR06107
   bilirubin-monoglucuronoside [extracellular] + GSH [cytosol] + HCO3- [cytosol] => bilirubin-monoglucuronoside [cytosol] + GSH [extracellular] + HCO3- [extracellular]
   Genes: SLCO1B1
   Evidence: PMID 11076394, 11076396, 14579113 Closed in the default model.

384. MAR06258
   bilirubin-monoglucuronoside [cytosol] <=> bilirubin-monoglucuronoside [extracellular]
   Genes: SLC22A10
   Evidence: PMID 12883891, 12856180, 11023036, 1554704, 18021224, 4553030, 793184, 8725559, 8781017, 12739169

385. MAR06160
   bilirubin-monoglucuronoside [extracellular] + glutathionyl-leukotriene C4 [cytosol] + HCO3- [cytosol] => bilirubin-monoglucuronoside [cytosol] + glutathionyl-leukotriene C4 [extracellular] + HCO3- [extracellular]
   Genes: SLCO1B1
   Evidence: PMID 14579113, 11076396 Closed in the default model.

386. MAR08633
   ATP [cytosol] + bilirubin-monoglucuronoside [cytosol] + H2O [cytosol] => ADP [cytosol] + bilirubin-monoglucuronoside [extracellular] + H+ [cytosol] + Pi [cytosol]
   Genes: ABCC1

387. MAR06161
   bilirubin-monoglucuronoside [extracellular] + HCO3- [cytosol] + S-glutathionyl-2-4-dinitrobenzene [cytosol] => bilirubin-monoglucuronoside [cytosol] + HCO3- [extracellular] + S-glutathionyl-2-4-dinitrobenzene [extracellular]
   Genes: SLCO1B1
   Evidence: PMID 14579113, 11076396 Closed in the default model.

388. Glucuronidated Compound Transport (MAR00090)
   bilirubin-monoglucuronoside [cytosol] => bilirubin-monoglucuronoside [endoplasmic reticulum] Closed in the default model.

389. MAR01897
   ATP [endoplasmic reticulum] + bilirubin-monoglucuronoside [endoplasmic reticulum] + H2O [endoplasmic reticulum] => ADP [endoplasmic reticulum] + bilirubin-monoglucuronoside [extracellular] + H+ [endoplasmic reticulum] + Pi [endoplasmic reticulum]
   Genes: ABCC2 or ABCC1
   Evidence: PMID 16983557, 16847695 Closed in the default model.

390. MAR06162
   bilirubin-monoglucuronoside [extracellular] + HCO3- [cytosol] + S-glutathionyl-ethacrynic acid [cytosol] => bilirubin-monoglucuronoside [cytosol] + HCO3- [extracellular] + S-glutathionyl-ethacrynic acid [extracellular]
   Genes: SLCO1B1
   Evidence: PMID 14579113, 11076396 Closed in the default model.

391. MAR08632
   bilirubin-monoglucuronoside [extracellular] + HCO3- [cytosol] => bilirubin-monoglucuronoside [cytosol] + HCO3- [extracellular]
   Genes: SLCO1B3 or SLCO1B1 Closed in the default model.

392. MAR06219
   GSH [cytosol] + HCO3- [cytosol] + LTD4 [extracellular] => GSH [extracellular] + HCO3- [extracellular] + LTD4 [cytosol]
   Genes: SLCO2A1
   Evidence: PMID 11076394, 11076396, 14579113 Closed in the default model.

393. MAR06251
   LTD4 [cytosol] => LTD4 [extracellular]
   Evidence: PMID 12883891, 12856180, 11023036, 1554704, 18021224, 4553030, 793184, 8725559, 8781017, 12739169 Closed in the default model.

394. MAR06139
   glutathionyl-leukotriene C4 [cytosol] + HCO3- [cytosol] + LTD4 [extracellular] => glutathionyl-leukotriene C4 [extracellular] + HCO3- [extracellular] + LTD4 [cytosol]
   Genes: SLCO1B1
   Evidence: PMID 14579113, 11076396 Closed in the default model.

395. MAR08553
   LTD4 [cytosol] => LTD4 [endoplasmic reticulum] Closed in the default model.

396. MAR06140
   HCO3- [cytosol] + LTD4 [extracellular] + S-glutathionyl-2-4-dinitrobenzene [cytosol] => HCO3- [extracellular] + LTD4 [cytosol] + S-glutathionyl-2-4-dinitrobenzene [extracellular]
   Genes: SLCO1B1
   Evidence: PMID 14579113, 11076396 Closed in the default model.

397. MAR06141
   HCO3- [cytosol] + LTD4 [extracellular] + S-glutathionyl-ethacrynic acid [cytosol] => HCO3- [extracellular] + LTD4 [cytosol] + S-glutathionyl-ethacrynic acid [extracellular]
   Genes: SLCO1B1
   Evidence: PMID 14579113, 11076396 Closed in the default model.

398. MAR06221
   GSH [cytosol] + HCO3- [cytosol] + leukotriene A4 [extracellular] => GSH [extracellular] + HCO3- [extracellular] + leukotriene A4 [cytosol]
   Genes: SLCO2A1
   Evidence: PMID 11076394, 11076396, 14579113 Closed in the default model.

399. MAR06254
   leukotriene A4 [cytosol] => leukotriene A4 [extracellular]
   Genes: SLC22A10
   Evidence: PMID 12883891, 12856180, 11023036, 1554704, 18021224, 4553030, 793184, 8725559, 8781017, 12739169 Closed in the default model.

400. MAR06148
   glutathionyl-leukotriene C4 [cytosol] + HCO3- [cytosol] + leukotriene A4 [extracellular] => glutathionyl-leukotriene C4 [extracellular] + HCO3- [extracellular] + leukotriene A4 [cytosol]
   Genes: SLCO1B1
   Evidence: PMID 14579113, 11076396 Closed in the default model.

401. MAR01094
   leukotriene A4 [cytosol] => leukotriene A4 [nucleus] Closed in the default model.

402. MAR08914
   leukotriene A4 [cytosol] => leukotriene A4 [endoplasmic reticulum] Closed in the default model.

403. MAR06149
   HCO3- [cytosol] + leukotriene A4 [extracellular] + S-glutathionyl-2-4-dinitrobenzene [cytosol] => HCO3- [extracellular] + leukotriene A4 [cytosol] + S-glutathionyl-2-4-dinitrobenzene [extracellular]
   Genes: SLCO1B1
   Evidence: PMID 14579113, 11076396 Closed in the default model.

404. MAR06150
   HCO3- [cytosol] + leukotriene A4 [extracellular] + S-glutathionyl-ethacrynic acid [cytosol] => HCO3- [extracellular] + leukotriene A4 [cytosol] + S-glutathionyl-ethacrynic acid [extracellular]
   Genes: SLCO1B1
   Evidence: PMID 14579113, 11076396 Closed in the default model.

405. MAR06222
   GSH [cytosol] + HCO3- [cytosol] + leukotriene B4 [extracellular] => GSH [extracellular] + HCO3- [extracellular] + leukotriene B4 [cytosol]
   Genes: SLCO2A1
   Evidence: PMID 11076394, 11076396, 14579113 Closed in the default model.

406. MAR06255
   leukotriene B4 [cytosol] <=> leukotriene B4 [extracellular]
   Genes: SLC22A10
   Evidence: PMID 12883891, 12856180, 11023036, 1554704, 18021224, 4553030, 793184, 8725559, 8781017, 12739169

407. MAR06151
   glutathionyl-leukotriene C4 [cytosol] + HCO3- [cytosol] + leukotriene B4 [extracellular] => glutathionyl-leukotriene C4 [extracellular] + HCO3- [extracellular] + leukotriene B4 [cytosol]
   Genes: SLCO1B1
   Evidence: PMID 14579113, 11076396 Closed in the default model.

408. MAR01104
   leukotriene B4 [cytosol] <=> leukotriene B4 [peroxisome]

409. MAR08915
   leukotriene B4 [cytosol] <=> leukotriene B4 [endoplasmic reticulum]

410. MAR06152
   HCO3- [cytosol] + leukotriene B4 [extracellular] + S-glutathionyl-2-4-dinitrobenzene [cytosol] => HCO3- [extracellular] + leukotriene B4 [cytosol] + S-glutathionyl-2-4-dinitrobenzene [extracellular]
   Genes: SLCO1B1
   Evidence: PMID 14579113, 11076396 Closed in the default model.

411. MAR06153
   HCO3- [cytosol] + leukotriene B4 [extracellular] + S-glutathionyl-ethacrynic acid [cytosol] => HCO3- [extracellular] + leukotriene B4 [cytosol] + S-glutathionyl-ethacrynic acid [extracellular]
   Genes: SLCO1B1
   Evidence: PMID 14579113, 11076396 Closed in the default model.

412. MAR06223
   GSH [cytosol] + HCO3- [cytosol] + leukotriene F4 [extracellular] => GSH [extracellular] + HCO3- [extracellular] + leukotriene F4 [cytosol]
   Genes: SLCO2A1
   Evidence: PMID 11076394, 11076396, 14579113 Closed in the default model.

413. MAR06256
   leukotriene F4 [cytosol] <=> leukotriene F4 [extracellular]
   Genes: SLC22A10
   Evidence: PMID 12883891, 12856180, 11023036, 1554704, 18021224, 4553030, 793184, 8725559, 8781017, 12739169

414. MAR06157
   glutathionyl-leukotriene C4 [cytosol] + HCO3- [cytosol] + leukotriene F4 [extracellular] => glutathionyl-leukotriene C4 [extracellular] + HCO3- [extracellular] + leukotriene F4 [cytosol]
   Genes: SLCO1B1
   Evidence: PMID 14579113, 11076396 Closed in the default model.

415. MAR06158
   HCO3- [cytosol] + leukotriene F4 [extracellular] + S-glutathionyl-2-4-dinitrobenzene [cytosol] => HCO3- [extracellular] + leukotriene F4 [cytosol] + S-glutathionyl-2-4-dinitrobenzene [extracellular]
   Genes: SLCO1B1
   Evidence: PMID 14579113, 11076396 Closed in the default model.

416. MAR06159
   HCO3- [cytosol] + leukotriene F4 [extracellular] + S-glutathionyl-ethacrynic acid [cytosol] => HCO3- [extracellular] + leukotriene F4 [cytosol] + S-glutathionyl-ethacrynic acid [extracellular]
   Genes: SLCO1B1
   Evidence: PMID 14579113, 11076396 Closed in the default model.

417. MAR06224
   GSH [cytosol] + HCO3- [cytosol] + prostaglandin A1 [extracellular] => GSH [extracellular] + HCO3- [extracellular] + prostaglandin A1 [cytosol]
   Genes: SLCO2A1
   Evidence: PMID 11076394, 11076396, 14579113 Closed in the default model.

418. MAR06259
   prostaglandin A1 [cytosol] <=> prostaglandin A1 [extracellular]
   Genes: SLC22A10
   Evidence: PMID 12883891, 12856180, 11023036, 1554704, 18021224, 4553030, 793184, 8725559, 8781017, 12739169

419. MAR06163
   glutathionyl-leukotriene C4 [cytosol] + HCO3- [cytosol] + prostaglandin A1 [extracellular] => glutathionyl-leukotriene C4 [extracellular] + HCO3- [extracellular] + prostaglandin A1 [cytosol]
   Genes: SLCO1B1
   Evidence: PMID 14579113, 11076396 Closed in the default model.

420. MAR06164
   HCO3- [cytosol] + prostaglandin A1 [extracellular] + S-glutathionyl-2-4-dinitrobenzene [cytosol] => HCO3- [extracellular] + prostaglandin A1 [cytosol] + S-glutathionyl-2-4-dinitrobenzene [extracellular]
   Genes: SLCO1B1
   Evidence: PMID 14579113, 11076396 Closed in the default model.

421. MAR06165
   HCO3- [cytosol] + prostaglandin A1 [extracellular] + S-glutathionyl-ethacrynic acid [cytosol] => HCO3- [extracellular] + prostaglandin A1 [cytosol] + S-glutathionyl-ethacrynic acid [extracellular]
   Genes: SLCO1B1
   Evidence: PMID 14579113, 11076396 Closed in the default model.

422. MAR06225
   GSH [cytosol] + HCO3- [cytosol] + prostaglandin A2 [extracellular] => GSH [extracellular] + HCO3- [extracellular] + prostaglandin A2 [cytosol]
   Genes: SLCO2A1
   Evidence: PMID 11076394, 11076396, 14579113 Closed in the default model.

423. MAR06260
   prostaglandin A2 [cytosol] <=> prostaglandin A2 [extracellular]
   Evidence: PMID 12883891, 12856180, 11023036, 1554704, 18021224, 4553030, 793184, 8725559, 8781017, 12739169

424. MAR06166
   glutathionyl-leukotriene C4 [cytosol] + HCO3- [cytosol] + prostaglandin A2 [extracellular] => glutathionyl-leukotriene C4 [extracellular] + HCO3- [extracellular] + prostaglandin A2 [cytosol]
   Genes: SLCO1B1
   Evidence: PMID 14579113, 11076396 Closed in the default model.

425. Transport of Prostaglandin A2, Lactate Antiport (MAR10022)
   L-lactate [extracellular] + prostaglandin A2 [cytosol] => L-lactate [cytosol] + prostaglandin A2 [extracellular]
   Evidence: PMID 11997326 Closed in the default model.

426. MAR06042
   L-lactate [cytosol] + propanoate [extracellular] => L-lactate [extracellular] + propanoate [cytosol]
   Genes: SLC16A8 or SLC16A6 or SLC16A7 or SLC16A3 or SLC16A1 or SLC16A4 or SLC16A5
   Evidence: PMID 12739169 Closed in the default model.

427. MAR06011
   2-hydroxybutyrate [cytosol] + L-lactate [extracellular] => 2-hydroxybutyrate [extracellular] + L-lactate [cytosol]
   Genes: SLC16A8 or SLC16A6 or SLC16A7 or SLC16A3 or SLC16A1 or SLC16A4 or SLC16A5
   Evidence: PMID 12739169 Closed in the default model.

428. MAR06048
   butyrate [extracellular] + L-lactate [cytosol] <=> butyrate [cytosol] + L-lactate [extracellular]
   Genes: SLC16A8 or SLC16A6 or SLC16A7 or SLC16A3 or SLC16A1 or SLC16A4 or SLC16A5
   Evidence: PMID 12739169

429. MAR06051
   butyrate [cytosol] + retinoate [extracellular] => butyrate [extracellular] + retinoate [cytosol]
   Genes: SLC16A8 or SLC16A6 or SLC16A7 or SLC16A3 or SLC16A1 or SLC16A4 or SLC16A5
   Evidence: PMID 12739169 Closed in the default model.

430. MAR06052
   (R)-3-hydroxybutanoate [cytosol] + butyrate [extracellular] => (R)-3-hydroxybutanoate [extracellular] + butyrate [cytosol]
   Genes: SLC16A8 or SLC16A6 or SLC16A7 or SLC16A3 or SLC16A1 or SLC16A4 or SLC16A5
   Evidence: PMID 12739169 Closed in the default model.

431. Butyrate Mitochondrial Transport via Proton Symport, Reversible (MAR00097)
   butyrate [cytosol] + H+ [cytosol] <=> H+ [mitochondria] + butyrate [mitochondria]
   Genes: SLC16A1

432. Butyrate Transport via Proton Symport, Reversible (MAR11396)
   butyrate [extracellular] + H+ [extracellular] <=> butyrate [cytosol] + H+ [cytosol]
   Genes: SLC16A1
   Evidence: PMID 10510291, 11827462, 12739169, 7835905, 8476015, 9508842, 9649795, 9824713

433. Butyrate Transport by Smct1 (MAR09874)
   butyrate [extracellular] + Na+ [extracellular] => butyrate [cytosol] + Na+ [cytosol]
   Genes: SLC5A8 Closed in the default model.

434. MAR08722
   retinoate [cytosol] => retinoate [endoplasmic reticulum]

435. MAR06050
   (R)-3-hydroxybutanoate [cytosol] + L-lactate [extracellular] => (R)-3-hydroxybutanoate [extracellular] + L-lactate [cytosol]
   Genes: SLC16A8 or SLC16A6 or SLC16A7 or SLC16A3 or SLC16A1 or SLC16A4 or SLC16A5
   Evidence: PMID 12739169 Closed in the default model.

436. MAR06049
   L-lactate [cytosol] + retinoate [extracellular] => L-lactate [extracellular] + retinoate [cytosol]
   Genes: SLC16A8 or SLC16A6 or SLC16A7 or SLC16A3 or SLC16A1 or SLC16A4 or SLC16A5
   Evidence: PMID 12739169 Closed in the default model.

437. MAR08515
   L-lactate [extracellular] + Na+ [extracellular] => L-lactate [cytosol] + Na+ [cytosol]
   Genes: SLC5A8 Closed in the default model.

438. MAR09622
   L-lactate [cytosol] + urate [extracellular] => L-lactate [extracellular] + urate [cytosol]
   Genes: SLC22A12 Closed in the default model.

439. Transport of 15-Keto-Prostaglandin F2A, Lactate Antiport (MAR09964), EC 3.1.1.4
   L-lactate [extracellular] + 15-Keto-Prostaglandin F2A [cytosol] <=> L-lactate [cytosol] + 15-Keto-Prostaglandin F2A [extracellular]
   Evidence: PMID 11997326

440. MAR05411
   H+ [cytosol] + L-lactate [cytosol] <=> H+ [mitochondria] + L-lactate [mitochondria]
   Genes: SLC16A1
   Evidence: PMID 12811560, 18305372

441. MAR03007
   H+ [cytosol] + L-lactate [cytosol] <=> H+ [peroxisome] + L-lactate [peroxisome]
   Genes: SLC16A1
   Evidence: PMID 12739169, 18305372

442. Lactate Transport (MAR08977)
   L-lactate [peroxisome] => L-lactate [cytosol]
   Evidence: PMID 17173541 Closed in the default model.

443. Transport of L-Lactate via Diffusion, Mitochondrial (MAR01485), EC 2.3.1.21
   L-lactate [cytosol] => L-lactate [mitochondria]
   Genes: AQP9
   Evidence: PMID 12096044, 16126913, 9733774 Closed in the default model.

444. Transport of 6-Oxo-Prostaglandin F1Alpha, Lactate Antiport (MAR10152)
   6-oxo-prostaglandin F1alpha [cytosol] + L-lactate [extracellular] <=> L-lactate [cytosol] + 6-oxo-prostaglandin F1alpha [extracellular]
   Evidence: PMID 11997326

445. Transport of 15-Deoxy-Pgd2, Antiport with Lactate (MAR10168)
   15-deoxy-PGD2 [cytosol] + L-lactate [extracellular] <=> L-lactate [cytosol] + 15-deoxy-PGD2 [extracellular]
   Evidence: PMID 11997326

446. Transport of Prostaglandin J2, Lactate Antiport (MAR10134)
   L-lactate [extracellular] + prostaglandin J2 [cytosol] => L-lactate [cytosol] + prostaglandin J2 [extracellular]
   Evidence: PMID 11997326 Closed in the default model.

447. Transport of Prostaglandin J2, Diffusion (MAR10135)
   prostaglandin J2 [cytosol] <=> prostaglandin J2 [extracellular]

448. Transport of Prostaglandin E3, Lactate Antiport (MAR10138)
   L-lactate [extracellular] + prostaglandin E3 [cytosol] => L-lactate [cytosol] + prostaglandin E3 [extracellular]
   Evidence: PMID 11997326 Closed in the default model.

449. MAR06193
   glutathionyl-leukotriene C4 [cytosol] + HCO3- [cytosol] + prostaglandin E3 [extracellular] => glutathionyl-leukotriene C4 [extracellular] + HCO3- [extracellular] + prostaglandin E3 [cytosol]
   Genes: SLCO1B1
   Evidence: PMID 14579113, 11076396 Closed in the default model.

450. MAR06269
   prostaglandin E3 [cytosol] <=> prostaglandin E3 [extracellular]
   Evidence: PMID 12883891, 12856180, 11023036, 1554704, 18021224, 4553030, 793184, 8725559, 8781017, 12739169

451. MAR06194
   HCO3- [cytosol] + prostaglandin E3 [extracellular] + S-glutathionyl-2-4-dinitrobenzene [cytosol] => HCO3- [extracellular] + prostaglandin E3 [cytosol] + S-glutathionyl-2-4-dinitrobenzene [extracellular]
   Genes: SLCO1B1
   Evidence: PMID 14579113, 11076396 Closed in the default model.

452. Transport of Prostaglandin E3, Intracellular (MAR10139)
   prostaglandin E3 [nucleus] <=> prostaglandin E3 [cytosol]

453. MAR06195
   HCO3- [cytosol] + prostaglandin E3 [extracellular] + S-glutathionyl-ethacrynic acid [cytosol] => HCO3- [extracellular] + prostaglandin E3 [cytosol] + S-glutathionyl-ethacrynic acid [extracellular]
   Genes: SLCO1B1
   Evidence: PMID 14579113, 11076396 Closed in the default model.

454. MAR06234
   GSH [cytosol] + HCO3- [cytosol] + prostaglandin E3 [extracellular] => GSH [extracellular] + HCO3- [extracellular] + prostaglandin E3 [cytosol]
   Genes: SLCO2A1
   Evidence: PMID 11076394, 11076396, 14579113 Closed in the default model.

455. MAR05446
   ATP [cytosol] + H2O [cytosol] + urate [cytosol] => ADP [cytosol] + H+ [cytosol] + Pi [cytosol] + urate [extracellular]
   Genes: ABCC4
   Evidence: PMID 16586096

456. MAR09198
   urate [extracellular] => urate [cytosol]
   Genes: SLC2A9 Closed in the default model.

457. MAR06017
   propanoate [cytosol] + pyruvate [extracellular] => propanoate [extracellular] + pyruvate [cytosol]
   Genes: SLC16A8 or SLC16A6 or SLC16A7 or SLC16A3 or SLC16A1 or SLC16A4 or SLC16A5
   Evidence: PMID 12739169 Closed in the default model.

458. MAR06010
   2-hydroxybutyrate [cytosol] + propanoate [extracellular] => 2-hydroxybutyrate [extracellular] + propanoate [cytosol]
   Genes: SLC16A8 or SLC16A6 or SLC16A7 or SLC16A3 or SLC16A1 or SLC16A4 or SLC16A5
   Evidence: PMID 12739169 Closed in the default model.

459. MAR06044
   propanoate [cytosol] + retinoate [extracellular] => propanoate [extracellular] + retinoate [cytosol]
   Genes: SLC16A8 or SLC16A6 or SLC16A7 or SLC16A3 or SLC16A1 or SLC16A4 or SLC16A5
   Evidence: PMID 12739169 Closed in the default model.

460. MAR06045
   (R)-3-hydroxybutanoate [cytosol] + propanoate [extracellular] => (R)-3-hydroxybutanoate [extracellular] + propanoate [cytosol]
   Genes: SLC16A8 or SLC16A6 or SLC16A7 or SLC16A3 or SLC16A1 or SLC16A4 or SLC16A5
   Evidence: PMID 12739169 Closed in the default model.

461. Propionate Transport, Diffusion (MAR01641)
   propanoate [cytosol] => propanoate [mitochondria]
   Evidence: PMID 8135845 Closed in the default model.

462. Propionate Transport, Diffusion (MAR01640)
   propanoate [extracellular] => propanoate [cytosol]
   Evidence: PMID 8135845 Closed in the default model.

463. Propionate Transport by Smct1 (MAR09900)
   Na+ [extracellular] + propanoate [extracellular] => Na+ [cytosol] + propanoate [cytosol]
   Genes: SLC5A8 Closed in the default model.

464. MAR06020
   pyruvate [cytosol] + retinoate [extracellular] => pyruvate [extracellular] + retinoate [cytosol]
   Genes: SLC16A8 or SLC16A6 or SLC16A7 or SLC16A3 or SLC16A1 or SLC16A4 or SLC16A5
   Evidence: PMID 12739169 Closed in the default model.

465. MAR04928
   H+ [extracellular] + pyruvate [extracellular] => H+ [cytosol] + pyruvate [cytosol]
   Genes: SLC16A8 or SLC16A6 or SLC16A7 or SLC16A3 or SLC16A1 or SLC16A4 or SLC16A5
   Evidence: PMID 12739169, 18305372 Closed in the default model.

466. MAR04926
   H+ [cytosol] + pyruvate [cytosol] => H+ [mitochondria] + pyruvate [mitochondria]
   Genes: MPC1 or MPC2 or MPC1L
   Evidence: PMID 12739169, 18305372

467. MAR05426
   acetoacetate [cytosol] + pyruvate [mitochondria] <=> acetoacetate [mitochondria] + pyruvate [cytosol]

468. MAR04930
   H+ [cytosol] + pyruvate [cytosol] <=> H+ [peroxisome] + pyruvate [peroxisome]
   Genes: SLC16A8 or SLC16A6 or SLC16A7 or SLC16A3 or SLC16A1 or SLC16A4 or SLC16A5
   Evidence: PMID 12739169, 18305372

469. Pyruvate Transport by Smct1 (MAR09902)
   Na+ [extracellular] + pyruvate [extracellular] => Na+ [cytosol] + pyruvate [cytosol]
   Genes: SLC5A8 Closed in the default model.

470. MAR06167
   HCO3- [cytosol] + prostaglandin A2 [extracellular] + S-glutathionyl-2-4-dinitrobenzene [cytosol] => HCO3- [extracellular] + prostaglandin A2 [cytosol] + S-glutathionyl-2-4-dinitrobenzene [extracellular]
   Genes: SLCO1B1
   Evidence: PMID 14579113, 11076396 Closed in the default model.

471. MAR06168
   HCO3- [cytosol] + prostaglandin A2 [extracellular] + S-glutathionyl-ethacrynic acid [cytosol] => HCO3- [extracellular] + prostaglandin A2 [cytosol] + S-glutathionyl-ethacrynic acid [extracellular]
   Genes: SLCO1B1
   Evidence: PMID 14579113, 11076396 Closed in the default model.

472. MAR06226
   GSH [cytosol] + HCO3- [cytosol] + prostaglandin B1 [extracellular] => GSH [extracellular] + HCO3- [extracellular] + prostaglandin B1 [cytosol]
   Genes: SLCO2A1
   Evidence: PMID 11076394, 11076396, 14579113 Closed in the default model.

473. MAR06261
   prostaglandin B1 [cytosol] => prostaglandin B1 [extracellular]
   Genes: SLC22A10
   Evidence: PMID 12883891, 12856180, 11023036, 1554704, 18021224, 4553030, 793184, 8725559, 8781017, 12739169 Closed in the default model.

474. MAR06169
   glutathionyl-leukotriene C4 [cytosol] + HCO3- [cytosol] + prostaglandin B1 [extracellular] => glutathionyl-leukotriene C4 [extracellular] + HCO3- [extracellular] + prostaglandin B1 [cytosol]
   Genes: SLCO1B1
   Evidence: PMID 14579113, 11076396 Closed in the default model.

475. MAR06170
   HCO3- [cytosol] + prostaglandin B1 [extracellular] + S-glutathionyl-2-4-dinitrobenzene [cytosol] => HCO3- [extracellular] + prostaglandin B1 [cytosol] + S-glutathionyl-2-4-dinitrobenzene [extracellular]
   Genes: SLCO1B1
   Evidence: PMID 14579113, 11076396 Closed in the default model.

476. MAR06171
   HCO3- [cytosol] + prostaglandin B1 [extracellular] + S-glutathionyl-ethacrynic acid [cytosol] => HCO3- [extracellular] + prostaglandin B1 [cytosol] + S-glutathionyl-ethacrynic acid [extracellular]
   Genes: SLCO1B1
   Evidence: PMID 14579113, 11076396 Closed in the default model.

477. MAR06227
   GSH [cytosol] + HCO3- [cytosol] + prostaglandin B2 [extracellular] => GSH [extracellular] + HCO3- [extracellular] + prostaglandin B2 [cytosol]
   Genes: SLCO2A1
   Evidence: PMID 11076394, 11076396, 14579113 Closed in the default model.

478. MAR06262
   prostaglandin B2 [cytosol] <=> prostaglandin B2 [extracellular]
   Genes: SLC22A10
   Evidence: PMID 12883891, 12856180, 11023036, 1554704, 18021224, 4553030, 793184, 8725559, 8781017, 12739169

479. MAR06172
   glutathionyl-leukotriene C4 [cytosol] + HCO3- [cytosol] + prostaglandin B2 [extracellular] => glutathionyl-leukotriene C4 [extracellular] + HCO3- [extracellular] + prostaglandin B2 [cytosol]
   Genes: SLCO1B1
   Evidence: PMID 14579113, 11076396 Closed in the default model.

480. MAR06173
   HCO3- [cytosol] + prostaglandin B2 [extracellular] + S-glutathionyl-2-4-dinitrobenzene [cytosol] => HCO3- [extracellular] + prostaglandin B2 [cytosol] + S-glutathionyl-2-4-dinitrobenzene [extracellular]
   Genes: SLCO1B1
   Evidence: PMID 14579113, 11076396 Closed in the default model.